One subsystem of AGORA2 Enterococcus faecalis RM3817, a genome-scale metabolic model of Enterococcus faecalis RM3817, version 2.01: 7 reactions and 8 genes.

1. glutamate racemase, EC 5.1.1.3
   D-Glutamate <=> L-glutamate  (cytosol)
   Genes: 1158674.3.772.peg

2. L-Alanine Transaminase, EC 2.6.1.2
   2-Oxoglutarate + L-alanine <=> L-glutamate + Pyruvate  (cytosol)
   Genes: 1158674.3.956.peg

3. Glutamine Synthetase, EC 6.3.1.2
   ATP + L-glutamate + Ammonium => ADP + L-glutamine + H+ + phosphate  (cytosol)
   Genes: 1158674.3.1586_18.peg

4. L-Glutamate:NADP+ oxidoreductase (transaminating), EC 1.4.1.13
   2 L-glutamate + NADP+ <=> 2-Oxoglutarate + L-glutamine + H+ + NADPH  (cytosol)
   Genes: unknown gene and (UO7_RS12905 or UO7_RS13010)

5. glutamate dehydrogenase (NADP), EC 1.4.1.4
   L-glutamate + H2O + NADP+ <=> 2-Oxoglutarate + H+ + NADPH + Ammonium  (cytosol)
   Genes: 1158674.3.1061_8.peg

6. glutamate synthase (NADH2), EC 1.4.1.13
   2-Oxoglutarate + L-glutamine + H+ + NADH => 2 L-glutamate + NAD+  (cytosol)
   Genes: 1158674.3.1827_2.peg or 1158674.3.1851_2.peg

7. 1-pyrroline-5-carboxylate dehydrogenase, EC 1.5.1.12
   1-Pyrroline-5-carboxylate + 2 H2O + NAD+ => L-glutamate + H+ + NADH  (cytosol)

Genes: 1158674.3.956.peg, 1158674.3.1586_18.peg, 1158674.3.1061_8.peg, UO7_RS12905, UO7_RS13010, 1158674.3.772.peg, 1158674.3.1827_2.peg, 1158674.3.1851_2.peg

Subsystem: Glutamate metabolism